# Cardiolipin Biosynthesis CL(22:6(4Z,7Z,10Z,13Z,16Z,19Z)/14:0/18:2(9Z,12Z)/20:3(11Z,14Z,17Z)) (SMP0673919)

Organism: Rattus norvegicus
Category: Metabolite Pathway / Metabolic

## Description
Cardiolipin (CL) is an important component of the inner mitochondrial membrane where it constitutes about 20% of the total lipid composition. It is essential for the optimal function of numerous enzymes that are involved in mitochondrial energy metabolism (Wikipedia). Cardiolipin biosynthesis occurs mainly in the mitochondria, but there also exists an alternative synthesis route for CDP-diacylglycerol that takes place in the endoplasmic reticulum. This second route may supplement this pathway. All membrane-localized enzymes are coloured dark green in the image. First, dihydroxyacetone phosphate (or glycerone phosphate) from glycolysis is used by the cytosolic enzyme glycerol-3-phosphate dehydrogenase [NAD(+)] to synthesize sn-glycerol 3-phosphate. Second, the mitochondrial outer membrane enzyme glycerol-3-phosphate acyltransferase esterifies an acyl-group to the sn-1 position of sn-glycerol 3-phosphate to form 1-acyl-sn-glycerol 3-phosphate (lysophosphatidic acid or LPA). Third, the enzyme 1-acyl-sn-glycerol-3-phosphate acyltransferase converts LPA into phosphatidic acid (PA or 1,2-diacyl-sn-glycerol 3-phosphate) by esterifying an acyl-group to the sn-2 position of the glycerol backbone. PA is then transferred to the inner mitochondrial membrane to continue cardiolipin synthesis. Fourth, magnesium-dependent phosphatidate cytidylyltransferase catalyzes the conversion of PA into CDP-diacylglycerol. Fifth, CDP-diacylglycerol--glycerol-3-phosphate 3-phosphatidyltransferase synthesizes phosphatidylglycerophosphate (PGP). Sixth, phosphatidylglycerophosphatase and protein-tyrosine phosphatase dephosphorylates PGP to form phosphatidylglycerol (PG). Last, cardiolipin synthase catalyzes the synthesis of cardiolipin by transferring a phosphatidyl group from a second CDP-diacylglycerol to PG. It requires a divalent metal cation cofactor.

## References
PMID 15057822, PMID 22673903, PMID 15489334, PMID 15632090